m9-EX_fer_e:2.91Context_Model (extrevaro/e-merlin): Arginine and proline metabolism
Organism: Pseudomonas putida KT2440
33 reactions and 44 genes.
The model file names no subsystems; reactions are grouped by the subsystem or pathway that their identifiers have in BiGG, VMH, KEGG or MetaCyc, so a group may be only a fragment of its pathway.

1. Acetylornithine deacetylase, EC 3.5.1.14, 3.5.1.16
   N2-Acetyl-L-ornithine + H2O → Acetate + Ornithine  (cytosol)
   Genes: PP_1346 or PP_5186

2. Ornithine carbamoyltransferase, EC 2.1.3.3
   Carbamoyl phosphate + Ornithine → L-Citrulline + H+ + Phosphate  (cytosol)
   Genes: PP_1000 and PP_1079

3. Argininosuccinate synthase, EC 6.3.4.5
   L-Aspartate + ATP C10H12N5O13P3 + L-Citrulline → AMP C10H12N5O7P + N(omega)-(L-Arginino)succinate + H+ + Diphosphate  (cytosol)
   Genes: PP_1088

4. Argininosuccinate lyase, EC 4.3.2.1
   N(omega)-(L-Arginino)succinate ⇌ L-Arginine + Fumarate  (cytosol)
   Genes: PP_0184

5. L Arginine pyruvate transaminase, EC 2.6.1.84
   L-Arginine + Pyruvate ⇌ 2-Oxoarginine + L-Alanine  (cytosol)
   Genes: PP_3721

6. Oxoarginine decarboxylase, EC 4.1.1.75
   2-Oxoarginine + H+ → CO2 + 4-Guanidinobutanal  (cytosol)
   Genes: PP_1394 or PP_3723

7. 4 Guanidinobutanoate, EC 1.2.1.54
   4-Guanidinobutanal + H2O + NAD+ → 4 Guanidinobutanoate C5H11N3O2 + 2 H+ + NADH  (cytosol)
   Genes: PP_5278

8. 4-Guanidinobutanoate amidinohydrolase, EC 3.5.3.7
   4 Guanidinobutanoate C5H11N3O2 + H2O → 4-Aminobutanoate + Urea CH4N2O  (cytosol)
   Genes: PP_4523

9. 4-aminobutyrate transaminase, EC 2.6.1.19
   4-Aminobutanoate + 2-Oxoglutarate → L-Glutamate + Succinic semialdehyde  (cytosol)
   Genes: PP_0214 or PP_4108

10. Acetylornithine transaminase, EC 2.6.1.11
   N2-Acetyl-L-ornithine + 2-Oxoglutarate ⇌ N-Acetyl-L-glutamate 5-semialdehyde + L-Glutamate  (cytosol)
   Genes: PP_4481

11. N-acetyl-g-glutamyl-phosphate reductase, EC 1.2.1.38
   N-Acetyl-L-glutamate 5-semialdehyde + NADP+ + Phosphate ⇌ N-Acetyl-L-glutamyl 5-phosphate + H+ + NADPH  (cytosol)
   Genes: PP_0432 or PP_3633

12. Glutamate 5-kinase, EC 2.7.2.11
   ATP C10H12N5O13P3 + L-Glutamate → ADP C10H12N5O10P2 + L-Glutamate 5-phosphate  (cytosol)
   Genes: PP_0691

13. 2-keto-4-methylthiobutyrate transamination, EC 2.6.1.5, 2.6.1.57
   2-keto-4-methylthiobutyrate + L-Glutamate → 2-Oxoglutarate + L-Methionine  (cytosol)
   Genes: PP_1972 or PP_3590

14. Putrescine Transaminase, EC 2.6.1.29, 2.6.1.82
   2-Oxoglutarate + Putrescine → 4-Aminobutanal + L-Glutamate  (cytosol)
   Genes: PP_2180 or PP_5182

15. Aminobutyraldehyde dehydrogenase, EC 1.2.1.-, 1.2.1.19, 1.2.1.3
   4-Aminobutanal + H2O + NAD+ → 4-Aminobutanoate + 2 H+ + NADH  (cytosol)
   Genes: PP_1481 or PP_2801 or PP_5278

16. N-acetylglutamate synthase, EC 2.3.1.1
   Acetyl-CoA + L-Glutamate → N-Acetyl-L-glutamate + CoA + H+  (cytosol)
   Genes: PP_5185

17. Acetylglutamate kinase, EC 2.7.2.8
   N-Acetyl-L-glutamate + ATP C10H12N5O13P3 → N-Acetyl-L-glutamyl 5-phosphate + ADP C10H12N5O10P2  (cytosol)
   Genes: PP_5289

18. Succinylornithine transaminase, EC 2.6.1.81
   2-Oxoglutarate + N2-Succinyl-L-ornithine → L-Glutamate + N2-Succinyl-L-glutamate 5-semialdehyde  (cytosol)
   Genes: PP_4481

19. Succinylglutamic semialdehyde dehydrogenase, EC 1.2.1.71
   H2O + NAD+ + N2-Succinyl-L-glutamate 5-semialdehyde → 2 H+ + NADH + N2-Succinyl-L-glutamate  (cytosol)
   Genes: PP_4478

20. Succinylglutamate desuccinylase, EC 3.5.1.96
   H2O + N2-Succinyl-L-glutamate → L-Glutamate + Succinate  (cytosol)
   Genes: PP_4475

21. Succinate-semialdehyde dehydrogenase (NAD), EC 1.2.1.16, 1.2.1.24
   H2O + NAD+ + Succinic semialdehyde → 2 H+ + NADH + Succinate  (cytosol)
   Genes: PP_3151

22. Succinate-semialdehyde dehydrogenase (NADP), EC 1.2.1.16, 1.2.1.79
   H2O + NADP+ + Succinic semialdehyde → 2 H+ + NADPH + Succinate  (cytosol)
   Genes: PP_0213 or PP_2488 or PP_3151 or PP_4422

23. Arginine deiminase, EC 3.5.3.6
   L-Arginine + H2O + H+ → L-Citrulline + Ammonium  (cytosol)
   Genes: PP_1001

24. Arginine racemase
   L-Arginine ⇌ D-Arginine  (cytosol)
   Genes: PP_3722

25. Ornithine cyclodeaminase, EC 4.3.1.12
   Ornithine → Ammonium + L-Proline  (cytosol)
   Genes: PP_3190 or PP_3533 or PP_4431

26. Proline dehydrogenase, EC 1.5.-.-, 1.5.99.8
   FAD + L-Proline → 1-Pyrroline-5-carboxylate + FADH2 + H+  (cytosol)
   Genes: PP_4947

27. 1-pyrroline-5-carboxylate dehydrogenase, EC 1.2.1.88, 1.5.1.12
   1-Pyrroline-5-carboxylate + 2 H2O + NAD+ → L-Glutamate + H+ + NADH  (cytosol)
   Genes: PP_4947

28. Pyrroline-5-carboxylate reductase, EC 1.5.1.2
   1-Pyrroline-5-carboxylate + 2 H+ + NADPH → NADP+ + L-Proline  (cytosol)
   Genes: PP_3778 or PP_5095

29. Ornithine Decarboxylase, EC 4.1.1.17
   H+ + Ornithine → CO2 + Putrescine  (cytosol)
   Genes: PP_0864

30. L-glutamate 5-semialdehyde dehydratase (spontaneous)
   L-Glutamate 5-semialdehyde → 1-Pyrroline-5-carboxylate + H2O + H+  (cytosol)
   Genes: PP_s0001

31. 5-methylthioribose-1-phosphate isomerase, EC 5.3.1.23
   5-Methylthio-5-deoxy-D-ribose 1-phosphate ⇌ 5-Methylthio-5-deoxy-D-ribulose 1-phosphate  (cytosol)
   Genes: PP_1766

32. Succinylarginine dihydrolase, EC 3.5.3.23
   2 H2O + 2 H+ + N2-Succinyl-L-arginine → CO2 + 2 Ammonium + N2-Succinyl-L-ornithine  (cytosol)
   Genes: PP_4477

33. Agmatinase, EC 3.5.3.11
   Agmatine + H2O → Putrescine + Urea CH4N2O  (cytosol)
   Genes: PP_2196